Furfural degradation in Rhodopseudomonas palustris (strain BisB18)
Subsystem of Path2Models BMID000000140581, a genome-scale metabolic model of Rhodopseudomonas palustris (strain BisB18). It holds 4 reactions and 6 genes.
The model assigns no subsystems; reactions are grouped by the KEGG pathway of their KEGG reaction, so a group may be only a fragment of its pathway. Arrows are two-way because the pipeline did not curate directions.

reaction | equation | compartment | EC | gene rule | PMID
2-Furoate:CoA ligase (AMP-forming) | diphosphate(3-) + AMP + 2-furoyl-CoA(4-) ⇌ CoA + ATP + 2-furoate | intracellular | 6.2.1.31 | RPC_0851 | -
2,5-Furandicarboxylate <=> 2-Furoate + CO2 | kegg_C20450 ⇌ 2-furoate + CO(2) | intracellular | - | RPC_0843 | -
2-Furoyl-CoA:(acceptor) 5-oxidoreductase (hydroxylating) | H2O + 2-furoyl-CoA(4-) + an oxidized electron acceptor ⇌ H(+) + AH2 + 5-hydroxy-2-furoyl-CoA(5-) | intracellular | 1.3.99.8 | RPC_0848 or RPC_0849 or RPC_0850 | -
2-Oxoglutaryl-CoA + H2O <=> 2-Oxoglutarate + CoA | kegg_C20447 + H2O ⇌ 2-oxoglutarate + CoA | intracellular | - | RPC_0852 | -

Genes: RPC_0851, RPC_0848, RPC_0849, RPC_0850, RPC_0852, RPC_0843